SRR9275130.asm1 (Gibbons-Lab/2021_microbiome_course_data): Nucleotide Salvage Pathway
Organism: an organism or community that the file does not name
116 reactions and 64 genes.
The model file names no subsystems; reactions are grouped by the subsystem or pathway that their identifiers have in BiGG, VMH, KEGG or MetaCyc, so a group may be only a fragment of its pathway.

1. 3'-nucleotidase (CMP) (periplasm), EC 3.1.3.6
   3 CMP + H2O → Cytidine + Phosphate  (periplasm)
   Genes: k141_222_57

2. 3'-nucleotidase (AMP) (periplasm), EC 3.1.3.6
   3 AMP + H2O → Adenosine + Phosphate  (periplasm)
   Genes: k141_222_57

3. Adenylate kinase, EC 2.7.4.3
   AMP + ATP ⇌ 2 ADP  (cytosol)
   Genes: k141_151_7

4. Adentylate kinase (GTP), EC 2.7.4.10, 2.7.4.4
   AMP + GTP ⇌ ADP + GDP  (cytosol)
   Genes: k141_151_7

5. Adenylate cyclase, EC 4.6.1.1
   ATP → CAMP + Diphosphate  (cytosol)

6. 3',5'-cyclic-nucleotide phosphodiesterase, EC 3.1.4.17, 3.1.4.53
   CAMP + H2O → AMP + H+  (cytosol)
   Genes: k141_176_52

7. ADPribose diphosphatase, EC 3.6.1.13
   ADPribose + H2O → AMP + 2 H+ + Alpha-D-Ribose 5-phosphate  (cytosol)
   Genes: k141_165_26 or k141_297_8

8. AMP nucleosidase, EC 3.2.2.4
   AMP + H2O → Adenine + Alpha-D-Ribose 5-phosphate  (cytosol)
   Genes: k141_249_45

9. Adenine deaminase, EC 3.5.4.2
   Adenine + H2O + H+ → Hypoxanthine + Ammonium  (cytosol)
   Genes: k141_308_13

10. Hypoxanthine phosphoribosyltransferase (Hypoxanthine), EC 2.4.2.8
   Hypoxanthine + 5-Phospho-alpha-D-ribose 1-diphosphate → IMP + Diphosphate  (cytosol)
   Genes: k141_151_8

11. 5'-nucleotidase (IMP), EC 3.1.3.5, 3.1.3.99
   H2O + IMP → Inosine + Phosphate  (cytosol)
   Genes: k141_222_57

12. Purine-nucleoside phosphorylase (Inosine), EC 2.4.2.1, 2.4.2.15
   Inosine + Phosphate ⇌ Hypoxanthine + Alpha-D-Ribose 1-phosphate  (cytosol)
   Genes: k141_238_14 or k141_73_6

13. Purine-nucleoside phosphorylase (Deoxyinosine), EC 2.4.2.1, 2.4.2.4
   Deoxyinosine + Phosphate ⇌ 2-Deoxy-D-ribose 1-phosphate + Hypoxanthine  (cytosol)
   Genes: k141_238_14 or k141_73_6

14. Deoxyuridine phosphorylase, EC 2.4.2.1, 2.4.2.2, 2.4.2.3, 2.4.2.4
   Deoxyuridine + Phosphate ⇌ 2-Deoxy-D-ribose 1-phosphate + Uracil  (cytosol)
   Genes: k141_238_14 or k141_73_6

15. Purine-nucleoside phosphorylase (Deoxyadenosine), EC 2.4.2.1
   Deoxyadenosine + Phosphate ⇌ 2-Deoxy-D-ribose 1-phosphate + Adenine  (cytosol)
   Genes: k141_238_14 or k141_73_6

16. Purine-nucleoside phosphorylase (Deoxyguanosine), EC 2.4.2.1, 2.4.2.4
   Deoxyguanosine + Phosphate ⇌ 2-Deoxy-D-ribose 1-phosphate + Guanine  (cytosol)
   Genes: k141_238_14 or k141_73_6

17. Thymidine phosphorylase, EC 2.4.2.2, 2.4.2.4
   Phosphate + Thymidine ⇌ 2-Deoxy-D-ribose 1-phosphate + Thymine  (cytosol)
   Genes: k141_73_6

18. Guanine deaminase, EC 3.5.4.3
   Guanine + H2O + H+ → Ammonium + Xanthine  (cytosol)
   Genes: k141_57_9

19. Purine-nucleoside phosphorylase (Xanthosine), EC 2.4.2.-, 2.4.2.1
   Phosphate + Xanthosine ⇌ Alpha-D-Ribose 1-phosphate + Xanthine  (cytosol)
   Genes: k141_238_14 or k141_73_6

20. Purine-nucleoside phosphorylase (Adenosine), EC 2.4.2.1
   Adenosine + Phosphate ⇌ Adenine + Alpha-D-Ribose 1-phosphate  (cytosol)
   Genes: k141_238_14 or k141_73_6

21. Adenine phosphoribosyltransferase, EC 2.4.2.7, 2.4.2.8
   Adenine + 5-Phospho-alpha-D-ribose 1-diphosphate → AMP + Diphosphate  (cytosol)
   Genes: k141_117_47 or k141_151_8 or k141_174_87

22. Purine-nucleoside phosphorylase (Guanosine), EC 2.4.2.1, 2.4.2.15
   Guanosine + Phosphate ⇌ Guanine + Alpha-D-Ribose 1-phosphate  (cytosol)
   Genes: k141_238_14 or k141_73_6

23. Guanine phosphoribosyltransferase, EC 2.4.2.22, 2.4.2.7, 2.4.2.8
   Guanine + 5-Phospho-alpha-D-ribose 1-diphosphate → GMP + Diphosphate  (cytosol)
   Genes: k141_117_47 or k141_151_8 or k141_174_87

24. Guanylate kinase (GMP:ATP), EC 2.7.4.8
   ATP + GMP ⇌ ADP + GDP  (cytosol)
   Genes: k141_151_46

25. 5'-nucleotidase (GMP), EC 3.1.3.5
   GMP + H2O → Guanosine + Phosphate  (cytosol)
   Genes: k141_184_23 or k141_222_57

26. Xanthine phosphoribosyltransferase, EC 2.4.2.22, 2.4.2.8
   5-Phospho-alpha-D-ribose 1-diphosphate + Xanthine → Diphosphate + Xanthosine 5'-phosphate  (cytosol)
   Genes: k141_151_8 or k141_318_21

27. 5'-nucleotidase (XMP), EC 3.1.3.5
   H2O + Xanthosine 5'-phosphate → Phosphate + Xanthosine  (cytosol)
   Genes: k141_184_23 or k141_222_57

28. Dihydrouracil dehydrogenase (NAD), EC 1.3.1.1
   5,6-dihydrouracil + NAD+ ⇌ H+ + NADH + Uracil  (cytosol)
   Genes: k141_218_8

29. Uracil phosphoribosyltransferase, EC 2.4.2.9
   5-Phospho-alpha-D-ribose 1-diphosphate + Uracil → Diphosphate + UMP  (cytosol)
   Genes: k141_199_67 or k141_34_150

30. 5'-nucleotidase (UMP), EC 3.1.3.5
   H2O + UMP → Phosphate + Uridine  (cytosol)
   Genes: k141_184_23 or k141_222_57

31. Uridine kinase  ATPUridine, EC 2.7.1.213, 2.7.1.48
   ATP + Uridine → ADP + H+ + UMP  (cytosol)
   Genes: k141_152_3 or k141_46_169

32. UMP kinase, EC 2.7.4.14, 2.7.4.22, 2.7.4.4
   ATP + UMP ⇌ ADP + UDP  (cytosol)
   Genes: k141_297_12 or k141_321_21 or k141_57_17 or (k141_321_21 and k141_57_17)

33. Uridine kinase (GTP:Uridine), EC 2.7.1.48
   GTP + Uridine → GDP + H+ + UMP  (cytosol)
   Genes: k141_152_3 or k141_46_169

34. Ap4A synthetase, EC 2.7.7
   2 ATP + H+ → P1,P4-Bis(5'-adenosyl) tetraphosphate + Diphosphate  (cytosol)
   Genes: k141_199_4 or k141_46_42

35. Ap4A hydrolase, EC 3.6.1.41
   P1,P4-Bis(5'-adenosyl) tetraphosphate + H2O → 2 ADP + 2 H+  (cytosol)

36. ATP amine hydrolysis (spontaneous), EC 3.5.4.17, 3.5.4.18
   ATP + H2O + H+ → ITP + Ammonium  (cytosol)
   Genes: none (spontaneous)

37. Adentylate kinase (ITP)
   AMP + ITP ⇌ ADP + IDP  (cytosol)
   Genes: k141_151_7

38. Nucleoside-triphosphatase (ITP), EC 3.6.1.5
   H2O + ITP → H+ + IDP + Phosphate  (cytosol)
   Genes: k141_321_13

39. Nucleoside triphosphate pyrophosphorylase (itp), EC 3.6.1.-, 3.6.1.8, 3.6.1.9
   H2O + ITP → H+ + IMP + Diphosphate  (cytosol)
   Genes: k141_108_24 or k141_174_28

40. Cytosine deaminase, EC 3.5.4.1
   Cytosine + H2O + H+ → Ammonium + Uracil  (cytosol)
   Genes: k141_321_28

41. Cytidylate kinase (CMP), EC 2.7.4.14, 2.7.4.25
   ATP + CMP ⇌ ADP + CDP  (cytosol)
   Genes: k141_297_12 or k141_57_17

42. Nucleoside-diphosphate kinase (ATP:CDP), EC 2.7.4.6
   ATP + CDP ⇌ ADP + CTP  (cytosol)
   Genes: k141_151_7 or k141_226_58

43. Nucleoside-triphosphatase (CTP), EC 3.6.1.15, 3.6.1.5
   CTP + H2O → CDP + H+ + Phosphate  (cytosol)
   Genes: k141_321_13

44. Pyruvate kinase(4), EC 2.7.1.40
   CDP + H+ + Phosphoenolpyruvate → CTP + Pyruvate  (cytosol)
   Genes: k141_117_32

45. Nucleoside triphosphate pyrophosphorylase (ctp), EC 3.6.1.65, 3.6.1.8, 3.6.1.9
   CTP + H2O → CMP + H+ + Diphosphate  (cytosol)
   Genes: k141_108_24

46. Ribonucleoside triphosphate reductase  CTP, EC 1.17.4.2
   CTP + Reduced thioredoxin → DCTP + H2O + Oxidized thioredoxin  (cytosol)
   Genes: k141_151_36 or k141_321_33

47. DCTP deaminase, EC 3.5.4.13
   DCTP + H2O + H+ → DUTP + Ammonium  (cytosol)
   Genes: k141_159_78

48. DUTP diphosphatase, EC 3.6.1.-, 3.6.1.23, 3.6.1.9
   DUTP + H2O → DUMP + H+ + Diphosphate  (cytosol)
   Genes: k141_108_24 or k141_152_17

49. 5'-nucleotidase (dUMP), EC 3.1.3.5, 3.1.3.89
   DUMP + H2O → Deoxyuridine + Phosphate  (cytosol)
   Genes: k141_184_23 or k141_222_57

50. Deoxyuridine kinase (ATP:Deoxyuridine), EC 2.7.1.145, 2.7.1.21
   ATP + Deoxyuridine → ADP + DUMP + H+  (cytosol)
   Genes: k141_133_11

51. Thymidylate synthase, EC 2.1.1.45
   DUMP + 5,10-Methylenetetrahydrofolate → 7,8-Dihydrofolate + DTMP  (cytosol)
   Genes: k141_57_30

52. DTMP kinase, EC 2.7.4.12, 2.7.4.13, 2.7.4.9
   ATP + DTMP ⇌ ADP + DTDP  (cytosol)

53. Nucleoside-diphosphate kinase (ATP:dTDP), EC 2.7.4.6
   ATP + DTDP ⇌ ADP + DTTP  (cytosol)
   Genes: k141_151_7 or k141_226_58

54. Nucleoside triphosphate pyrophosphorylase (dttp), EC 3.6.1.19, 3.6.1.9
   DTTP + H2O → DTMP + H+ + Diphosphate  (cytosol)
   Genes: k141_108_24 or k141_324_2

55. 5'-nucleotidase (dTMP), EC 3.1.3.35, 3.1.3.5, 3.1.3.89
   DTMP + H2O → Phosphate + Thymidine  (cytosol)
   Genes: k141_184_23 or k141_222_57

56. Thymidine kinase (ATP:thymidine), EC 2.7.1.145, 2.7.1.21
   ATP + Thymidine → ADP + DTMP + H+  (cytosol)
   Genes: k141_133_11

57. Uridylate kinase (dUMP), EC 2.7.4.13, 2.7.4.4, 2.7.4.9
   ATP + DUMP ⇌ ADP + DUDP  (cytosol)
   Genes: k141_159_50 or k141_321_21 or k141_57_17

58. Nucleoside-diphosphate kinase (ATP:dUDP), EC 2.7.4.6
   ATP + DUDP ⇌ ADP + DUTP  (cytosol)
   Genes: k141_151_7 or k141_226_58

59. Nucleoside-diphosphate kinase (ATP:dCDP), EC 2.7.4.6
   ATP + DCDP ⇌ ADP + DCTP  (cytosol)
   Genes: k141_151_7 or k141_226_58

60. Nucleoside triphosphate pyrophosphorylase (dctp), EC 3.6.1.12, 3.6.1.65, 3.6.1.9
   DCTP + H2O → DCMP + H+ + Diphosphate  (cytosol)
   Genes: k141_108_24

61. Cytidylate kinase (dCMP), EC 2.7.4.13, 2.7.4.14, 2.7.4.25
   ATP + DCMP ⇌ ADP + DCDP  (cytosol)
   Genes: k141_57_17

62. 5'-nucleotidase (dCMP), EC 3.1.3.5, 3.1.3.89
   DCMP + H2O → Deoxycytidine + Phosphate  (cytosol)
   Genes: k141_184_23 or k141_222_57

63. Deoxycytidine deaminase, EC 3.5.4.5
   Deoxycytidine + H2O + H+ → Deoxyuridine + Ammonium  (cytosol)
   Genes: k141_159_78

64. Ribonucleoside-triphosphate reductase (CTP) (flavodoxin)
   CTP + Flavodoxin (reduced) - obsolete → DCTP + Flavodoxin (oxidized) - obsolete + H2O  (cytosol)
   Genes: k141_151_36 or (k141_104_11 and k141_151_36)

65. Ribonucleoside-diphosphate reductase (CDP), EC 1.17.4.1
   CDP + Reduced thioredoxin → DCDP + H2O + Oxidized thioredoxin  (cytosol)
   Genes: k141_103_8 or k141_199_107 or k141_304_21 or k141_321_33 or k141_33_13 or (k141_103_8 and k141_304_21) or (k141_304_20 and k141_304_21) or (k141_304_21 and k141_321_33) or (k141_304_21 and k141_33_13)

66. Ribonucleoside-diphosphate reductase (CDP) (glutaredoxin)
   CDP + Glutaredoxin (reduced) → DCDP + Glutaredoxin (oxidized) + H2O  (cytosol)
   Genes: k141_304_21

67. Diguanylate cyclase
   2 GTP → Cyclic diguanosine monophosphate + 2 Diphosphate  (cytosol)
   Genes: k141_151_24 or k141_287_28 or k141_33_9 or k141_84_2

68. GTP diphosphohydrolase, EC 3.6.1.5
   GTP + 2 H2O → GMP + 2 H+ + 2 Phosphate  (cytosol)
   Genes: k141_222_52

69. GTP amine hydrolysis (spontaneous)
   GTP + H2O + H+ → Ammonium + XTP  (cytosol)
   Genes: none (spontaneous)

70. Nucleoside triphosphate pyrophosphorylase (xtp), EC 3.6.1.-, 3.6.1.66
   H2O + XTP → H+ + Diphosphate + Xanthosine 5'-phosphate  (cytosol)
   Genes: k141_108_24 or k141_174_28

71. Guanylate cyclase, EC 4.6.1.1, 4.6.1.2
   GTP → 3',5'-Cyclic GMP + Diphosphate  (cytosol)
   Genes: k141_275_13

72. 3',5'-cyclic-nucleotide phosphodiesterase, EC 3.1.4.17, 3.1.4.35
   3',5'-Cyclic GMP + H2O → GMP + H+  (cytosol)
   Genes: k141_176_52

73. Linear diguanylate phosphodiesterase
   5-Phosphoguanylyl(3->5)guanosine + H2O → 2 GMP + H+  (cytosol)

74. Nucleoside-diphosphate kinase (ATP:GDP), EC 2.7.4.6
   ATP + GDP ⇌ ADP + GTP  (cytosol)
   Genes: k141_151_7 or k141_226_58

75. Nucleoside-diphosphate kinase (ATP:UDP), EC 2.7.4.6
   ATP + UDP ⇌ ADP + UTP  (cytosol)
   Genes: k141_151_7 or k141_226_58

76. Nucleoside triphosphate pyrophosphorylase (utp), EC 3.6.1.8, 3.6.1.9
   H2O + UTP → H+ + Diphosphate + UMP  (cytosol)
   Genes: k141_108_24 or k141_324_2

77. Ribonucleoside triphosphate reductase  UTP, EC 1.17.4.2
   Reduced thioredoxin + UTP → DUTP + H2O + Oxidized thioredoxin  (cytosol)
   Genes: k141_151_36 or k141_321_33

78. Ribonucleoside-triphosphate reductase (UTP) (flavodoxin)
   Flavodoxin (reduced) - obsolete + UTP → DUTP + Flavodoxin (oxidized) - obsolete + H2O  (cytosol)
   Genes: k141_151_36 or (k141_104_11 and k141_151_36)

79. Nicotinate-nucleotide adenylyltransferase, EC 2.7.7.1, 2.7.7.18
   ATP + H+ + Nicotinate D-ribonucleotide ⇌ Deamino-NAD+ + Diphosphate  (cytosol)
   Genes: k141_151_48

80. 5'-nucleotidase (CMP), EC 3.1.3.5, 3.1.3.91
   CMP + H2O → Cytidine + Phosphate  (cytosol)
   Genes: k141_184_23 or k141_222_57

81. Cytidine deaminase, EC 3.5.4.5
   Cytidine + H2O + H+ → Ammonium + Uridine  (cytosol)
   Genes: k141_46_90

82. ATP:cytidine 5'-phosphotransferase, EC 2.7.1.213, 2.7.1.48
   ATP + Cytidine → ADP + CMP + H+  (cytosol)
   Genes: k141_152_3 or k141_46_169

83. Cytidine kinase (GTP), EC 2.7.1.213, 2.7.1.48
   Cytidine + GTP → CMP + GDP + H+  (cytosol)
   Genes: k141_152_3 or k141_46_169

84. 5'-nucleotidase (AMP), EC 3.1.3.5
   AMP + H2O → Adenosine + Phosphate  (cytosol)
   Genes: k141_184_23 or k141_222_57

85. Adenosine deaminase, EC 3.5.4.4
   Adenosine + H2O + H+ → Inosine + Ammonium  (cytosol)
   Genes: k141_321_28

86. Adenosine kinase, EC 2.7.1.20, 2.7.1.74
   Adenosine + ATP → ADP + AMP + H+  (cytosol)
   Genes: k141_151_7 or k141_284_27

87. Nucleoside-triphosphatase (GTP), EC 3.6.1.15, 3.6.1.5, 3.6.5.1, 3.6.5.2, 3.6.5.3, 3.6.5.4, 3.6.5.5, 3.6.5.6
   GTP + H2O → GDP + H+ + Phosphate  (cytosol)
   Genes: k141_17_33 or k141_262_8 or k141_284_51 or k141_321_13 or k141_321_3 or k141_57_14 or (k141_174_28 and k141_199_123 and k141_284_39 and k141_284_51)

88. Nucleoside triphosphate pyrophosphorylase (gtp), EC 3.6.1.-, 3.6.1.8, 3.6.1.9
   GTP + H2O → GMP + H+ + Diphosphate  (cytosol)
   Genes: k141_108_24 or k141_17_8 or (k141_304_20 and k141_304_21)

89. Nucleoside triphosphate pyrophosphorylase (atp), EC 3.6.1.8, 3.6.1.9
   ATP + H2O → AMP + H+ + Diphosphate  (cytosol)
   Genes: k141_108_24

90. Nucleoside triphosphate tripolyhydrolase
   GTP + H2O → Guanosine + Inorganic triphosphate  (cytosol)
   Genes: k141_152_18

91. Pyruvate kinase(2), EC 2.7.1.40
   H+ + Phosphoenolpyruvate + UDP → Pyruvate + UTP  (cytosol)
   Genes: k141_117_32

92. Pyruvate kinase(3), EC 2.7.1.40
   GDP + H+ + Phosphoenolpyruvate → GTP + Pyruvate  (cytosol)
   Genes: k141_117_32

93. Ribonucleoside-diphosphate reductase (ADP), EC 1.17.4.1
   ADP + Reduced thioredoxin → DADP + H2O + Oxidized thioredoxin  (cytosol)
   Genes: k141_103_8 or k141_199_107 or k141_304_21 or k141_321_33 or k141_33_13 or (k141_103_8 and k141_304_21) or (k141_304_20 and k141_304_21) or (k141_304_21 and k141_321_33) or (k141_304_21 and k141_33_13)

94. Deoxyadenylate kinase, EC 2.7.4.11, 2.7.4.13, 2.7.4.3
   ATP + DAMP ⇌ ADP + DADP  (cytosol)
   Genes: k141_151_7

95. Nucleoside-diphosphate kinase (ATP:dADP), EC 2.7.4.6
   ATP + DADP ⇌ ADP + DATP  (cytosol)
   Genes: k141_151_7 or k141_226_58

96. DATP amine hydrolysis (spontaneous)
   DATP + H2O + H+ → DITP(4-) + Ammonium  (cytosol)
   Genes: none (spontaneous)

97. Nucleoside-triphosphatase (dITP)
   DITP(4-) + H2O → DIDP; 2'-deoxyinosine-5'-diphosphate(3-) + H+ + Phosphate  (cytosol)
   Genes: k141_174_28

98. Nucleoside triphosphate pyrophosphorylase (ditp), EC 3.6.1.-, 3.6.1.66
   DITP(4-) + H2O → DIMP C10H12N4O7P + H+ + Diphosphate  (cytosol)
   Genes: k141_108_24 or k141_174_28

99. 5'-nucleotidase (dIMP)
   DIMP C10H12N4O7P + H2O → Deoxyinosine + Phosphate  (cytosol)
   Genes: k141_222_57

100. Nucleoside triphosphate pyrophosphorylase (datp), EC 3.6.1.19, 3.6.1.9
   DATP + H2O → DAMP + H+ + Diphosphate  (cytosol)
   Genes: k141_108_24

101. 5'-nucleotidase (dAMP), EC 3.1.3.5, 3.1.3.89
   DAMP + H2O → Deoxyadenosine + Phosphate  (cytosol)
   Genes: k141_184_23 or k141_222_57

102. Deoxyadenosine deaminase, EC 3.5.4.4
   Deoxyadenosine + H2O + H+ → Deoxyinosine + Ammonium  (cytosol)
   Genes: k141_321_28

103. Ribonucleoside-diphosphate reductase (ADP) (glutaredoxin)
   ADP + Glutaredoxin (reduced) → DADP + Glutaredoxin (oxidized) + H2O  (cytosol)
   Genes: k141_304_21

104. Ribonucleoside-diphosphate reductase (GDP), EC 1.17.4.1
   GDP + Reduced thioredoxin → DGDP + H2O + Oxidized thioredoxin  (cytosol)
   Genes: k141_103_8 or k141_199_107 or k141_304_21 or k141_321_33 or k141_33_13 or (k141_103_8 and k141_304_21) or (k141_304_20 and k141_304_21) or (k141_304_21 and k141_321_33) or (k141_304_21 and k141_33_13)

105. Deoxyguanylate kinase (dGMP:ATP), EC 2.7.4.12, 2.7.4.13, 2.7.4.8
   ATP + DGMP ⇌ ADP + DGDP  (cytosol)
   Genes: k141_151_46

106. Nucleoside-diphosphate kinase (ATP:dGDP), EC 2.7.4.6
   ATP + DGDP ⇌ ADP + DGTP  (cytosol)
   Genes: k141_151_7 or k141_226_58

107. Nucleoside triphosphate pyrophosphorylase (dgtp), EC 3.6.1.-, 3.6.1.19, 3.6.1.9
   DGTP + H2O → DGMP + H+ + Diphosphate  (cytosol)
   Genes: k141_108_24 or k141_17_8

108. 5'-nucleotidase (dGMP), EC 3.1.3.5, 3.1.3.89
   DGMP + H2O → Deoxyguanosine + Phosphate  (cytosol)
   Genes: k141_184_23 or k141_222_57

109. Nucleoside triphosphate tripolyhydrolase, EC 3.1.5.1
   DGTP + H2O → Deoxyguanosine + Inorganic triphosphate  (cytosol)
   Genes: k141_152_18

110. Ribonucleoside-diphosphate reductase (GDP) (glutaredoxin)
   GDP + Glutaredoxin (reduced) → DGDP + Glutaredoxin (oxidized) + H2O  (cytosol)
   Genes: k141_304_21

111. Ribonucleoside-diphosphate reductase (UDP), EC 1.17.4.1
   Reduced thioredoxin + UDP → DUDP + H2O + Oxidized thioredoxin  (cytosol)
   Genes: k141_103_8 or k141_199_107 or k141_304_21 or k141_321_33 or k141_33_13 or (k141_103_8 and k141_304_21) or (k141_304_20 and k141_304_21) or (k141_304_21 and k141_321_33) or (k141_304_21 and k141_33_13)

112. Ribonucleoside-diphosphate reductase (UDP) (glutaredoxin)
   Glutaredoxin (reduced) + UDP → DUDP + Glutaredoxin (oxidized) + H2O  (cytosol)
   Genes: k141_304_21

113. Ribonucleoside triphosphate reductase  ATP, EC 1.17.4.2
   ATP + Reduced thioredoxin → DATP + H2O + Oxidized thioredoxin  (cytosol)
   Genes: k141_151_36 or k141_321_33

114. Ribonucleoside-triphosphate reductase (ATP) (flavodoxin)
   ATP + Flavodoxin (reduced) - obsolete → DATP + Flavodoxin (oxidized) - obsolete + H2O  (cytosol)
   Genes: k141_151_36 or (k141_104_11 and k141_151_36)

115. Ribonucleoside triphosphate reductase  GTP, EC 1.17.4.2
   GTP + Reduced thioredoxin → DGTP + H2O + Oxidized thioredoxin  (cytosol)
   Genes: k141_151_36 or k141_321_33

116. Ribonucleoside-triphosphate reductase (GTP) (flavodoxin)
   Flavodoxin (reduced) - obsolete + GTP → DGTP + Flavodoxin (oxidized) - obsolete + H2O  (cytosol)
   Genes: k141_151_36 or (k141_104_11 and k141_151_36)

Genes: k141_222_57, k141_321_28, k141_308_13, k141_151_7, k141_284_27, k141_165_26, k141_297_8, k141_117_47, k141_151_8, k141_174_87, k141_249_45, k141_199_4, k141_46_42, k141_46_90, k141_152_3, k141_46_169, k141_297_12, k141_57_17, k141_159_78, k141_151_46, k141_151_24, k141_287_28, k141_33_9, k141_84_2, k141_218_8, k141_133_11, k141_238_14, k141_73_6, k141_108_24, k141_152_17, k141_222_52, k141_275_13, k141_57_9, k141_226_58, k141_151_48, k141_184_23, k141_321_13, k141_174_28, k141_17_33, k141_262_8, k141_284_51, k141_321_3, k141_57_14, k141_199_123, k141_284_39, k141_17_8, k141_304_20, k141_304_21, k141_324_2, k141_152_18, k141_176_52, k141_117_32, k141_103_8, k141_199_107, k141_321_33, k141_33_13, k141_151_36, k141_104_11, k141_57_30, k141_321_21, k141_199_67, k141_34_150, k141_159_50, k141_318_21